blankName (saracardoso/Metabolic_Models): Linoleate metabolism
Organism: Homo sapiens
29 reactions and 61 genes.

1. MAR02439, EC 1.13.11.45
   linoleate + O2 => 11-HpODE  (cytosol)
   Evidence: PMID 11686005
   KEGG R05718; MetaNetX MNXR103889

2. MAR02440, EC 1.13.11.12, 1.13.11.33
   linoleate + O2 => 13(S)-HPODE  (cytosol)
   Genes: ALOX15 or ALOX15B
   KEGG R03626; MetaNetX MNXR101097 Closed in the default model.

3. MAR02441, EC 1.11.1.9
   13(S)-HPODE + H+ + NADPH => 13(S)-HODE + H2O + NADP+  (cytosol)
   Genes: GPX7 or PRDX6 or GPX8 or GPX4 or GPX2 or GPX6 or GPX3 or GPX5 or GPX1

4. MAR02442
   13(S)-HPODE + H2O => 4-hydroperoxy-2-nonenal + nonanoic acid  (cytosol)
   Evidence: PMID 11408659, 11686005
   MetaNetX MNXR103890 Closed in the default model.

5. MAR02453
   4-hydroperoxy-2-nonenal => 4-oxo-2-nonenal + H2O  (cytosol)
   Evidence: PMID 11408659, 11686005
   MetaNetX MNXR103656 Closed in the default model.

6. MAR02443
   13(S)-HPODE + ferricytochrome C + H+ <=> 13-oxy-radical-octadecadienoate + ferrocytochrome C + H2O  (cytosol)

7. MAR02445
   12,13-epoxylinoleic acid-radical <=> 13-oxy-radical-octadecadienoate  (cytosol)
   Evidence: PMID 11742529

8. MAR02447
   12,13-epoxy-9-alkoxy-(10E)-octadecenoate + ferricytochrome C + H2O <=> 12,13-epoxy-9-hydroperoxy-(10E)-octadecenoate + ferrocytochrome C + H+  (cytosol)

9. MAR02446
   12,13-epoxy-9-hydroperoxy-(10E)-octadecenoate + monodehydroascorbate <=> 12,13-epoxylinoleic acid-radical + ascorbate + O2  (cytosol)
   Evidence: PMID 11742529

10. MAR02455, EC 1.14.14.1
   H+ + linoleate + NADPH + O2 => 9(10)-EpOME + H2O + NADP+  (cytosol)
   Genes: CYP3A43 or CYP2D6 or CYP3A5 or CYP2C18 or CYP2E1 or CYP2J2 or CYP19A1 or CYP1B1 or CYP2C9 or CYP2C8 or CYP1A1 or CYP1A2 or CYP4B1 or CYP2U1 or CYP3A4 or CYP3A7 or CYP2C19 or CYP2S1 or CYP4F11 or CYP4Z1 or CYP4F12 or CYP4X1 or CYP4F8 or CYP2B6 or CYP2F1 or CYP2A13 or CYP2A7 or CYP2A6
   KEGG R07055; MetaNetX MNXR110765 Closed in the default model.

11. MAR02459, EC 3.3.2.9, 3.3.2.10
   9(10)-EpOME + H2O <=> 9,10-hydroxyoctadec-12(Z)-enoate  (cytosol)
   Genes: EPHX2 or EPHX1
   Evidence: PMID 10933884
   KEGG R07122; MetaNetX MNXR103854

12. MAR02463, EC 2.4.1.17
   10-hydroxy-octadec-(12Z)-enoate-9-beta-D-glucuronide + H+ + UDP <=> 9,10-hydroxyoctadec-12(Z)-enoate + UDP-glucuronate  (cytosol)
   Genes: UGT2B10 or UGT2A3 or UGT2B28 or UGT3A1 or UGT2B4 or UGT1A6 or UGT3A2 or UGT2B7 or UGT2A1 or UGT2B15 or UGT2B17 or UGT2B11 or UGT1A5 or UGT1A9 or UGT1A1 or UGT1A8 or UGT1A10 or UGT1A3 or UGT1A7 or UGT1A4
   Evidence: PMID 10933884

13. MAR02467, EC 2.4.1.17
   12,13-hydroxyoctadec-9(z)-enoate + UDP-glucuronate <=> 12-hydroxy-13-O-D-glucuronoside-octadec-(9Z)-enoate + H+ + UDP  (cytosol)
   Genes: UGT2B10 or UGT2A3 or UGT2B28 or UGT3A1 or UGT2B4 or UGT1A6 or UGT3A2 or UGT2B7 or UGT2A1 or UGT2B15 or UGT2B17 or UGT2B11 or UGT1A5 or UGT1A9 or UGT1A1 or UGT1A8 or UGT1A10 or UGT1A3 or UGT1A7 or UGT1A4
   Evidence: PMID 10933884

14. MAR02469, EC 2.4.1.17
   12,13-hydroxyoctadec-9(z)-enoate + UDP-glucuronate <=> 12-O-D-glucuronoside-13-hydroxyoctadec-(9Z)-enoate + H+ + UDP  (cytosol)
   Genes: UGT2B10 or UGT2A3 or UGT2B28 or UGT3A1 or UGT2B4 or UGT1A6 or UGT3A2 or UGT2B7 or UGT2A1 or UGT2B15 or UGT2B17 or UGT2B11 or UGT1A5 or UGT1A9 or UGT1A1 or UGT1A8 or UGT1A10 or UGT1A3 or UGT1A7 or UGT1A4
   Evidence: PMID 10933884

15. MAR02456, EC 1.14.14.1
   H+ + linoleate + NADPH + O2 => 9(10)-EpOME + H2O + NADP+  (endoplasmic reticulum)
   Genes: CYP3A43 or CYP2D6 or CYP3A5 or CYP2C18 or CYP2E1 or CYP2J2 or CYP19A1 or CYP1B1 or CYP2C9 or CYP2C8 or CYP1A1 or CYP1A2 or CYP4B1 or CYP2U1 or CYP3A4 or CYP3A7 or CYP2C19 or CYP2S1 or CYP4F11 or CYP4Z1 or CYP4F12 or CYP4X1 or CYP4F8 or CYP2B6 or CYP2F1 or CYP2A13 or CYP2A7 or CYP2A6
   KEGG R07055; MetaNetX MNXR110765

16. MAR02460, EC 3.3.2.9, 3.3.2.10
   9(10)-EpOME + H2O <=> 9,10-hydroxyoctadec-12(Z)-enoate  (endoplasmic reticulum)
   Genes: EPHX2 or EPHX1
   Evidence: PMID 10933884
   KEGG R07122; MetaNetX MNXR103854

17. MAR02464, EC 2.4.1.17
   9,10-hydroxyoctadec-12(Z)-enoate + UDP-glucuronate => 10-hydroxy-octadec-(12Z)-enoate-9-beta-D-glucuronide + H+ + UDP  (endoplasmic reticulum)
   Genes: UGT2B10 or UGT2A3 or UGT2B28 or UGT3A1 or UGT2B4 or UGT1A6 or UGT3A2 or UGT2B7 or UGT2A1 or UGT2B15 or UGT2B17 or UGT2B11 or UGT1A5 or UGT1A9 or UGT1A1 or UGT1A8 or UGT1A10 or UGT1A3 or UGT1A7 or UGT1A4
   Evidence: PMID 10933884
   MetaNetX MNXR103859

18. MAR02457, EC 1.14.14.1
   H+ + linoleate + NADPH + O2 => 12(13)-EpOME + H2O + NADP+  (cytosol)
   Genes: CYP3A43 or CYP2D6 or CYP3A5 or CYP2C18 or CYP2E1 or CYP2J2 or CYP19A1 or CYP1B1 or CYP2C9 or CYP2C8 or CYP1A1 or CYP1A2 or CYP4B1 or CYP2U1 or CYP3A4 or CYP3A7 or CYP2C19 or CYP2S1 or CYP4F11 or CYP4Z1 or CYP4F12 or CYP4X1 or CYP4F8 or CYP2B6 or CYP2F1 or CYP2A13 or CYP2A7 or CYP2A6
   KEGG R07056; MetaNetX MNXR110766 Closed in the default model.

19. MAR02465, EC 3.3.2.9, 3.3.2.10
   12(13)-EpOME + H2O <=> 12,13-hydroxyoctadec-9(z)-enoate  (cytosol)
   Genes: EPHX2 or EPHX1
   Evidence: PMID 10933884
   MetaNetX MNXR103853

20. MAR02458, EC 1.14.14.1
   H+ + linoleate + NADPH + O2 => 12(13)-EpOME + H2O + NADP+  (endoplasmic reticulum)
   Genes: CYP3A43 or CYP2D6 or CYP3A5 or CYP2C18 or CYP2E1 or CYP2J2 or CYP19A1 or CYP1B1 or CYP2C9 or CYP2C8 or CYP1A1 or CYP1A2 or CYP4B1 or CYP2U1 or CYP3A4 or CYP3A7 or CYP2C19 or CYP2S1 or CYP4F11 or CYP4Z1 or CYP4F12 or CYP4X1 or CYP4F8 or CYP2B6 or CYP2F1 or CYP2A13 or CYP2A7 or CYP2A6
   KEGG R07056; MetaNetX MNXR110766

21. MAR02466, EC 3.3.2.9, 3.3.2.10
   12(13)-EpOME + H2O <=> 12,13-hydroxyoctadec-9(z)-enoate  (endoplasmic reticulum)
   Genes: EPHX2 or EPHX1
   Evidence: PMID 10933884
   MetaNetX MNXR103853

22. MAR02468, EC 2.4.1.17
   12,13-hydroxyoctadec-9(z)-enoate + UDP-glucuronate => 12-hydroxy-13-O-D-glucuronoside-octadec-(9Z)-enoate + H+ + UDP  (endoplasmic reticulum)
   Genes: UGT2B10 or UGT2A3 or UGT2B28 or UGT3A1 or UGT2B4 or UGT1A6 or UGT3A2 or UGT2B7 or UGT2A1 or UGT2B15 or UGT2B17 or UGT2B11 or UGT1A5 or UGT1A9 or UGT1A1 or UGT1A8 or UGT1A10 or UGT1A3 or UGT1A7 or UGT1A4
   Evidence: PMID 10933884
   MetaNetX MNXR103855

23. MAR02470, EC 2.4.1.17
   12,13-hydroxyoctadec-9(z)-enoate + UDP-glucuronate => 12-O-D-glucuronoside-13-hydroxyoctadec-(9Z)-enoate + H+ + UDP  (endoplasmic reticulum)
   Genes: UGT2B10 or UGT2A3 or UGT2B28 or UGT3A1 or UGT2B4 or UGT1A6 or UGT3A2 or UGT2B7 or UGT2A1 or UGT2B15 or UGT2B17 or UGT2B11 or UGT1A5 or UGT1A9 or UGT1A1 or UGT1A8 or UGT1A10 or UGT1A3 or UGT1A7 or UGT1A4
   Evidence: PMID 10933884
   MetaNetX MNXR103858

24. MAR02449
   12,13-epoxy-9-alkoxy-(10E)-octadecenoate + H2O => 9,10-12,13-diepoxy-octadecanoate + hydroxide  (cytosol)
   Evidence: PMID 11686005, 11408659

25. MAR02450
   9,10-12,13-diepoxy-octadecanoate + O2 => 1-hydroperoxy-8-carboxyoctyl-3,4-epoxynon-(2E)-enyl-ether  (cytosol)
   Evidence: PMID 11686005, 11408659

26. MAR02451
   1-hydroperoxy-8-carboxyoctyl-3,4-epoxynon-(2E)-enyl-ether => 4-oxo-2-nonenal + azelaic acid + 3 H+  (cytosol)
   Evidence: PMID 11686005, 11408659
   MetaNetX MNXR103893 Closed in the default model.

27. MAR02452
   1-hydroperoxy-8-carboxyoctyl-3,4-epoxynon-(2E)-enyl-ether <=> 3,4-epoxynonanal + azelaic acid + H+  (cytosol)
   Evidence: PMID 11686005, 11408659
   MetaNetX MNXR103892

28. MAR02454
   3,4-epoxynonanal <=> 4-hydroxy-2-nonenal  (cytosol)
   Evidence: PMID 11686005, 11408659
   MetaNetX MNXR103891

29. RE3410C (MAR03830), EC 4.2.1.17
   9,10-12,13-diepoxy-octadecanoate => 12,13-epoxy-9-alkoxy-(10E)-octadecenoate + H+  (cytosol)
   Evidence: PMID 11408659, 11686005 Closed in the default model.